One subsystem of 895 (emmaatlls/git_repository_emma), a genome-scale metabolic model of an organism or community that the file does not name: 13 reactions and 19 genes.
The model file names no subsystems; reactions are grouped by the subsystem or pathway that their identifiers have in BiGG, VMH, KEGG or MetaCyc, so a group may be only a fragment of its pathway.

1. Glycolaldehyde dehydrogenase, EC 1.2.1.21
   Glycolaldehyde + H2O + NAD+ => Glycolate + 2 H+ + NADH  (cytosol)
   Genes: OKGECE_00257 or OKGECE_03039 or OKGECE_03134 or OKGECE_03295

2. 2-amino-4-hydroxy-6-hydroxymethyldihydropteridine diphosphokinase
   2 Amino 4 hydroxy 6 hydroxymethyl 7 8 dihydropteridine + ATP => 2 Amino 4 hydroxy 6 hydroxymethyl 7 8 dihydropteridine diphosphate + AMP + H+  (cytosol)
   Genes: OKGECE_02434

3. Dihydropteroate synthase, EC 2.5.1.15
   2 Amino 4 hydroxy 6 hydroxymethyl 7 8 dihydropteridine diphosphate + 4-Aminobenzoate => Dihydropteroate + Diphosphate  (cytosol)
   Genes: OKGECE_02753

4. Aminomethyltransferase, EC 2.1.2.10
   5-Formyltetrahydrofolate + H+ => H2O + 5,10-Methenyltetrahydrofolate  (cytosol)
   Genes: OKGECE_01934

5. Methenyltetrahydrofolate cyclohydrolase, EC 1.5.1.15, 3.5.4.9
   H2O + 5,10-Methenyltetrahydrofolate <=> 10-Formyltetrahydrofolate + H+  (cytosol)
   Genes: OKGECE_00663 or OKGECE_03178

6. Formyltetrahydrofolate deformylase, EC 3.5.1.10
   10-Formyltetrahydrofolate + H2O => Formate + H+ + 5,6,7,8-Tetrahydrofolate  (cytosol)
   Genes: OKGECE_00662 or OKGECE_03579

7. Glycine Cleavage System, EC 1.4.4.2, 1.8.1.4, 2.1.2.10
   Glycine + NAD+ + 5,6,7,8-Tetrahydrofolate => CO2 + 5,10-Methylenetetrahydrofolate + NADH + Ammonium  (cytosol)
   Genes: OKGECE_01933 or (OKGECE_01931 and OKGECE_01932) or (OKGECE_01933 and OKGECE_01934)

8. Methylenetetrahydrofolate dehydrogenase (NADP), EC 1.5.1.5
   5,10-Methylenetetrahydrofolate + NADP+ <=> 5,10-Methenyltetrahydrofolate + NADPH  (cytosol)
   Genes: OKGECE_00663 or OKGECE_03178

9. Tetrahydrofolate aminomethyltransferase, EC 2.1.2.10
   H2O + 5,10-Methenyltetrahydrofolate => 5-Formyltetrahydrofolate + H+  (cytosol)
   Genes: OKGECE_00646 or OKGECE_02423

10. 5 formethyltetrahydrofolate cyclo ligase, EC 6.3.3.2
   5-Formyltetrahydrofolate + ATP => ADP + 5,10-Methenyltetrahydrofolate + Phosphate  (cytosol)
   Genes: OKGECE_01502

11. 5-Formyltetrahydrofolate, EC 2.1.2.5
   5-Formyltetrahydrofolate + L-Glutamate => N-Formyl-L-glutamate + 5,6,7,8-Tetrahydrofolate  (cytosol)

12. Methylenetetrahydrofolate dehydrogenase  NAD, EC 1.5.1.15
   5,10-Methylenetetrahydrofolate + NAD+ => 5,10-Methenyltetrahydrofolate + NADH  (cytosol)
   Genes: OKGECE_03676

13. 5,10-methylenetetrahydrofolate reductase (NADH), EC 1.5.1.20
   2 H+ + 5,10-Methylenetetrahydrofolate + NADH => 5-Methyltetrahydrofolate + NAD+  (cytosol)
   Genes: OKGECE_00921

Genes: OKGECE_02753, OKGECE_01934, OKGECE_01502, OKGECE_00662, OKGECE_03579, OKGECE_00257, OKGECE_03039, OKGECE_03134, OKGECE_03295, OKGECE_01933, OKGECE_01931, OKGECE_01932, OKGECE_02434, OKGECE_00663, OKGECE_03178, OKGECE_03676, OKGECE_00921, OKGECE_00646, OKGECE_02423

Subsystem: Folate Metabolism